AGORA2 Moraxella catarrhalis 101P30B1: Nucleotide salvage pathway
Organism: Moraxella catarrhalis 101P30B1
4 reactions and 5 genes.
Reactions are grouped by the subsystem they have in other AGORA2 strains.

1. Adenine Phosphoribosyltransferase (ADPT), EC 2.4.2.7, 2.4.2.8
   Adenine + 5-Phospho-alpha-D-ribose 1-diphosphate → AMP + Diphosphate  (cytoplasm)
   Genes: DQN50_RS02960 [WP_003659362.1] or E9Y_RS01140

2. Guanine Phosphoribosyltransferase (GUAPRT), EC 2.4.2.22, 2.4.2.7, 2.4.2.8
   Guanine + 5-Phospho-alpha-D-ribose 1-diphosphate → GMP + Diphosphate  (cytoplasm)
   Genes: E9Y_RS01810

3. Hypoxanthine Phosphoribosyltransferase (Hypoxanthine) (HXPRT), EC 2.4.2.8
   Hypoxanthine + 5-Phospho-alpha-D-ribose 1-diphosphate → IMP + Diphosphate  (cytoplasm)
   Genes: E9Y_RS01810

4. uracil phosphoribosyltransferase (UPPRT), EC 2.4.2.9
   5-Phospho-alpha-D-ribose 1-diphosphate + uracil → Diphosphate + UMP  (cytoplasm)
   Genes: unknown gene and (upp [WP_003657385.1] or E9Y_RS04860)

Genes: DQN50_RS02960, E9Y_RS01140, E9Y_RS01810, upp, E9Y_RS04860